Purine and Pyrimidine Biosynthesis in an organism or community that the file does not name
Subsystem of G62_carveme (liaochen1988/Deep_learning_metabolomics_Sergei), a genome-scale metabolic model of an organism or community that the file does not name. It holds 24 reactions and 15 genes.
The model file names no subsystems; reactions are grouped by the subsystem or pathway that their identifiers have in BiGG, VMH, KEGG or MetaCyc, so a group may be only a fragment of its pathway.

reaction | equation | compartment | EC | gene rule | PMID
ADSS: Adenylosuccinate synthase | L-Aspartate + GTP + IMP -> N6-(1,2-Dicarboxyethyl)-AMP + GDP + 2 H+ + Phosphate | cytosol | 6.3.4.4 | - | -
ADSL1r: Adenylsuccinate lyase | N6-(1,2-Dicarboxyethyl)-AMP <-> AMP + Fumarate | cytosol | 4.3.2.2 | FOGANPOJ_00652 | -
ADSL2r: Adenylosuccinate lyase | (S)-2-[5-Amino-1-(5-phospho-D-ribosyl)imidazole-4-carboxamido]succinate <-> 5-Amino-1-(5-Phospho-D-ribosyl)imidazole-4-carboxamide + Fumarate | cytosol | 4.3.2.2 | FOGANPOJ_00652 | -
AICART: Phosphoribosylaminoimidazolecarboxamide formyltransferase | 10-Formyltetrahydrofolate + 5-Amino-1-(5-Phospho-D-ribosyl)imidazole-4-carboxamide <-> 5-Formamido-1-(5-phospho-D-ribosyl)imidazole-4-carboxamide + 5,6,7,8-Tetrahydrofolate | cytosol | 2.1.2.3 | - | -
IMPC: IMP cyclohydrolase | H2O + IMP <-> 5-Formamido-1-(5-phospho-D-ribosyl)imidazole-4-carboxamide | cytosol | 2.1.2.3, 3.5.4.10 | - | -
DHORDfum: Fumarate dependent DHORD | (S)-Dihydroorotate + Fumarate -> Orotate + Succinate | cytosol | 1.3.98.1 | - | -
ORPT: Orotate phosphoribosyltransferase | Orotidine 5'-phosphate + Diphosphate <-> Orotate + 5-Phospho-alpha-D-ribose 1-diphosphate | cytosol | 2.4.2.10 | FOGANPOJ_00973 | -
GLUPRT: Glutamine phosphoribosyldiphosphate amidotransferase | L-Glutamine + H2O + 5-Phospho-alpha-D-ribose 1-diphosphate -> L-Glutamate + Diphosphate + 5-Phospho-beta-D-ribosylamine | cytosol | 2.4.2.14 | FOGANPOJ_01330 | -
PRAGSr: Phosphoribosylglycinamide synthase | ATP + Glycine + 5-Phospho-beta-D-ribosylamine <-> ADP + N1-(5-Phospho-D-ribosyl)glycinamide + H+ + Phosphate | cytosol | 6.3.4.13 | FOGANPOJ_01332 | -
GART: GAR transformylase-T | ATP + Formate + N1-(5-Phospho-D-ribosyl)glycinamide -> ADP + N2-Formyl-N1-(5-phospho-D-ribosyl)glycinamide + H+ + Phosphate | cytosol | 2.1.2.- | FOGANPOJ_01320 | -
PRFGS: Phosphoribosylformylglycinamidine synthase | ATP + N2-Formyl-N1-(5-phospho-D-ribosyl)glycinamide + L-Glutamine + H2O -> ADP + 2-(Formamido)-N1-(5-phospho-D-ribosyl)acetamidine + L-Glutamate + 2 H+ + Phosphate | cytosol | 6.3.5.3 | FOGANPOJ_01322 | -
ASPCT: Aspartate carbamoyltransferase | L-Aspartate + Carbamoyl phosphate -> N-Carbamoyl-L-aspartate + H+ + Phosphate | cytosol | 2.1.3.2 | FOGANPOJ_00967 and FOGANPOJ_00968 | -
DHORTS: Dihydroorotase | (S)-Dihydroorotate + H2O <-> N-Carbamoyl-L-aspartate + H+ | cytosol | 3.5.2.3 | FOGANPOJ_00969 | -
CTPS2: CTP synthase (glutamine) | ATP + L-Glutamine + H2O + UTP -> ADP + CTP + L-Glutamate + 2 H+ + Phosphate | cytosol | 6.3.4.2 | - | -
DHORD5: Dihydroorotic acid (menaquinone-8) | (S)-Dihydroorotate + Menaquinone 8 -> Menaquinol 8 + Orotate | cytosol | - | FOGANPOJ_00971 and FOGANPOJ_00972 | -
DHORDi: Dihydoorotic acid dehydrogenase  irreversible | (S)-Dihydroorotate + O2 -> Hydrogen peroxide + Orotate | cytosol | 1.3.99.11 | FOGANPOJ_00971 and FOGANPOJ_00972 | -
IMPD: IMP dehydrogenase | H2O + IMP + NAD+ -> H+ + NADH + Xanthosine 5'-phosphate | cytosol | 1.1.1.205 | - | -
GMPS: GMP synthase | ATP + Ammonium + Xanthosine 5'-phosphate -> AMP + GMP + 2 H+ + Diphosphate | cytosol | 6.3.5.2 | FOGANPOJ_00347 | -
GK2: Guanylate kinase  GMPdATP | DATP + GMP <-> DADP + GDP | cytosol | 2.7.4.8 | FOGANPOJ_01304 | -
GMPS2: GMP synthase | ATP + L-Glutamine + H2O + Xanthosine 5'-phosphate -> AMP + L-Glutamate + GMP + 2 H+ + Diphosphate | cytosol | 6.3.5.2 | FOGANPOJ_00347 | -
OMPDC: Orotidine-5'-phosphate decarboxylase | H+ + Orotidine 5'-phosphate -> CO2 + UMP | cytosol | 4.1.1.23 | FOGANPOJ_00970 | -
PRASCSi: Phosphoribosylaminoimidazolesuccinocarboxamide synthase | 5-amino-1-(5-phospho-D-ribosyl)imidazole-4-carboxylate + L-Aspartate + ATP -> (S)-2-[5-Amino-1-(5-phospho-D-ribosyl)imidazole-4-carboxamido]succinate + ADP + H+ + Phosphate | cytosol | 6.3.2.6 | FOGANPOJ_01321 | -
YUMPS: YUMP synthetase | Alpha-D-Ribose 5-phosphate + Uracil <-> H2O + Pseudouridine 5 phosphate | cytosol | - | - | -
BARB: MNXR70450 | H2O + NAD+ + Uracil <-> Barbiturate + H+ + NADH | cytosol | - | - | -

Genes: FOGANPOJ_00652, FOGANPOJ_00967, FOGANPOJ_00968, FOGANPOJ_00971, FOGANPOJ_00972, FOGANPOJ_00969, FOGANPOJ_01320, FOGANPOJ_01304, FOGANPOJ_01330, FOGANPOJ_00347, FOGANPOJ_00970, FOGANPOJ_00973, FOGANPOJ_01332, FOGANPOJ_01321, FOGANPOJ_01322